One subsystem of Bacteroides ovatus SD CMC 3f (cgj-tang/MAMBO_MCMC_run), a genome-scale metabolic model of Bacteroides ovatus SD CMC 3f: 19 reactions and 113 genes.
The model file names no subsystems; reactions are grouped by the subsystem or pathway that their identifiers have in BiGG, VMH, KEGG or MetaCyc, so a group may be only a fragment of its pathway.

reaction | equation | compartment | EC | gene rule | PMID
DM atp(c) | ATP + Water → ADP + proton + hydrogenphosphate | cytosol | - | - | -
DNA replication | → DNA replication | cytosol | - | (0000000.0.peg.1125 and 0000000.0.peg.2067) or (0000000.0.peg.1829 and 0000000.0.peg.1949 and 0000000.0.peg.271 and 0000000.0.peg.2742) or (0000000.0.peg.189 and 0000000.0.peg.208 and 0000000.0.peg.2466 and 0000000.0.peg.2711 and 0000000.0.peg.3751) or (0000000.0.peg.2254 and 0000000.0.peg.2972) or (0000000.0.peg.2865 and 0000000.0.peg.3426 and 0000000.0.peg.4253 and 0000000.0.peg.4298 and 0000000.0.peg.480 and 0000000.0.peg.5254 and 0000000.0.peg.920) or (0000000.0.peg.2977 and 0000000.0.peg.3000) or 0000000.0.peg.343 or 0000000.0.peg.3530 or (0000000.0.peg.3969 and 0000000.0.peg.4881 and 0000000.0.peg.4882) or 0000000.0.peg.4105 or 0000000.0.peg.4751 or 0000000.0.peg.5230 | -
Protein biosynthesis | → Protein biosynthesis | cytosol | - | 0000000.0.peg.1011 and 0000000.0.peg.1012 and 0000000.0.peg.1013 and 0000000.0.peg.123 and 0000000.0.peg.1421 and 0000000.0.peg.1659 and 0000000.0.peg.1950 and 0000000.0.peg.205 and 0000000.0.peg.2342 and 0000000.0.peg.2394 and 0000000.0.peg.2395 and 0000000.0.peg.3109 and 0000000.0.peg.323 and 0000000.0.peg.324 and 0000000.0.peg.325 and 0000000.0.peg.3271 and 0000000.0.peg.3473 and 0000000.0.peg.3475 and 0000000.0.peg.3476 and 0000000.0.peg.3477 and 0000000.0.peg.3478 and 0000000.0.peg.3482 and 0000000.0.peg.3483 and 0000000.0.peg.3484 and 0000000.0.peg.3485 and 0000000.0.peg.3486 and 0000000.0.peg.3487 and 0000000.0.peg.3488 and 0000000.0.peg.3489 and 0000000.0.peg.3490 and 0000000.0.peg.3491 and 0000000.0.peg.3492 and 0000000.0.peg.3493 and 0000000.0.peg.3494 and 0000000.0.peg.3495 and 0000000.0.peg.3496 and 0000000.0.peg.3497 and 0000000.0.peg.3498 and 0000000.0.peg.3499 and 0000000.0.peg.3500 and 0000000.0.peg.3501 and 0000000.0.peg.3502 and 0000000.0.peg.3503 and 0000000.0.peg.3505 and 0000000.0.peg.3506 and 0000000.0.peg.3510 and 0000000.0.peg.3511 and 0000000.0.peg.3512 and 0000000.0.peg.3519 and 0000000.0.peg.3526 and 0000000.0.peg.360 and 0000000.0.peg.3642 and 0000000.0.peg.3699 and 0000000.0.peg.3817 and 0000000.0.peg.4093 and 0000000.0.peg.4132 and 0000000.0.peg.4155 and 0000000.0.peg.4227 and 0000000.0.peg.4229 and 0000000.0.peg.4230 and 0000000.0.peg.4452 and 0000000.0.peg.446 and 0000000.0.peg.4611 and 0000000.0.peg.4652 and 0000000.0.peg.4855 and 0000000.0.peg.5286 and 0000000.0.peg.5380 and 0000000.0.peg.5391 and 0000000.0.peg.5392 and 0000000.0.peg.5425 and 0000000.0.peg.5455 and 0000000.0.peg.762 and 0000000.0.peg.967 and 0000000.0.peg.989 and 0000000.0.peg.999 | -
RNA transcription | → RNA transcription | cytosol | - | 0000000.0.peg.121 and 0000000.0.peg.1934 and 0000000.0.peg.2596 and 0000000.0.peg.2829 and 0000000.0.peg.2976 and 0000000.0.peg.3474 and 0000000.0.peg.3508 and 0000000.0.peg.3509 | -
Boundary reactions, cytosol, leaves the system: 2-(Hydroxymethyl)phenol; 4-Hydroxy-benzyl alcohol; 5-deoxyribose; S-Adenosyl-4-methylthio-2-oxobutanoate; Adenosylcobalamin; Biotin; 5-Deoxyadenosine; Protoheme.
Boundary reactions, extracellular, leaves the system: Arabinotriose; Isocaproate; Isovalerate, 3-Methylbutanoate; Kestose (2 fru, 1 glc inulin-type fructo-oligosaccharide); Kestotetraose (3 fru, 1 glc inulin-type fructo-oligosaccharide); Lead.
Boundary reactions, cytosol, both ways: Sulfur.

Genes: 0000000.0.peg.1125, 0000000.0.peg.2067, 0000000.0.peg.1829, 0000000.0.peg.1949, 0000000.0.peg.271, 0000000.0.peg.2742, 0000000.0.peg.189, 0000000.0.peg.208, 0000000.0.peg.2466, 0000000.0.peg.2711, 0000000.0.peg.3751, 0000000.0.peg.2254, 0000000.0.peg.2972, 0000000.0.peg.2865, 0000000.0.peg.3426, 0000000.0.peg.4253, 0000000.0.peg.4298, 0000000.0.peg.480, 0000000.0.peg.5254, 0000000.0.peg.920, 0000000.0.peg.2977, 0000000.0.peg.3000, 0000000.0.peg.343, 0000000.0.peg.3530, 0000000.0.peg.3969, 0000000.0.peg.4881, 0000000.0.peg.4882, 0000000.0.peg.4105, 0000000.0.peg.4751, 0000000.0.peg.5230, 0000000.0.peg.1011, 0000000.0.peg.1012, 0000000.0.peg.1013, 0000000.0.peg.123, 0000000.0.peg.1421, 0000000.0.peg.1659, 0000000.0.peg.1950, 0000000.0.peg.205, 0000000.0.peg.2342, 0000000.0.peg.2394, 0000000.0.peg.2395, 0000000.0.peg.3109, 0000000.0.peg.323, 0000000.0.peg.324, 0000000.0.peg.325, 0000000.0.peg.3271, 0000000.0.peg.3473, 0000000.0.peg.3475, 0000000.0.peg.3476, 0000000.0.peg.3477, 0000000.0.peg.3478, 0000000.0.peg.3482, 0000000.0.peg.3483, 0000000.0.peg.3484, 0000000.0.peg.3485, 0000000.0.peg.3486, 0000000.0.peg.3487, 0000000.0.peg.3488, 0000000.0.peg.3489, 0000000.0.peg.3490, 0000000.0.peg.3491, 0000000.0.peg.3492, 0000000.0.peg.3493, 0000000.0.peg.3494, 0000000.0.peg.3495, 0000000.0.peg.3496, 0000000.0.peg.3497, 0000000.0.peg.3498, 0000000.0.peg.3499, 0000000.0.peg.3500, 0000000.0.peg.3501, 0000000.0.peg.3502, 0000000.0.peg.3503, 0000000.0.peg.3505, 0000000.0.peg.3506, 0000000.0.peg.3510, 0000000.0.peg.3511, 0000000.0.peg.3512, 0000000.0.peg.3519, 0000000.0.peg.3526, 0000000.0.peg.360, 0000000.0.peg.3642, 0000000.0.peg.3699, 0000000.0.peg.3817, 0000000.0.peg.4093, 0000000.0.peg.4132, 0000000.0.peg.4155, 0000000.0.peg.4227, 0000000.0.peg.4229, 0000000.0.peg.4230, 0000000.0.peg.4452, 0000000.0.peg.446, 0000000.0.peg.4611, 0000000.0.peg.4652, 0000000.0.peg.4855, 0000000.0.peg.5286, 0000000.0.peg.5380, 0000000.0.peg.5391, 0000000.0.peg.5392, 0000000.0.peg.5425, 0000000.0.peg.5455, 0000000.0.peg.762, 0000000.0.peg.967, 0000000.0.peg.989, 0000000.0.peg.999, 0000000.0.peg.121, 0000000.0.peg.1934, 0000000.0.peg.2596, 0000000.0.peg.2829, 0000000.0.peg.2976, 0000000.0.peg.3474, 0000000.0.peg.3508, 0000000.0.peg.3509

Subsystem: Exchange/demand reaction